Fatty acid biosynthesis in Escherichia coli ETEC H10407
Subsystem of AGORA2 Escherichia coli ETEC H10407, a genome-scale metabolic model of Escherichia coli ETEC H10407, version 2.01. It holds 3 reactions and 2 genes.

- 3-Hydroxy-OPC4-CoA + NAD+ ⇌ 3-Oxo-OPC4-CoA + H+ + NADH in the cytosol. 3-Hydroxy-OPC4-CoA :NAD+ Oxidoreductase, encoded by ETEC_RS13455 or ETEC_RS22365.
- 3-Hydroxy-OPC6-CoA + NAD+ ⇌ 3-Oxo-OPC6-CoA + H+ + NADH in the cytosol. 3-Hydroxy-OPC6-CoA:NAD+ Oxidoreductase, encoded by ETEC_RS13455 or ETEC_RS22365.
- 3-Hydroxy-OPC8-CoA + NAD+ ⇌ 3-Oxo-OPC8-CoA + H+ + NADH in the cytosol. 3-Hydroxy-OPC8-CoA:NAD+ Oxidoreductase, encoded by ETEC_RS13455 or ETEC_RS22365.